One subsystem of metacyc_16_0_correct_with_REVERSE (sthiele/pyasp), a genome-scale metabolic model of an organism or community that the file does not name: 5 reactions.
The model file names no subsystems; reactions are grouped by the subsystem or pathway that their identifiers have in BiGG, VMH, KEGG or MetaCyc, so a group may be only a fragment of its pathway.

reaction | equation | compartment | EC | gene rule | PMID
RXN-10644 | 1-hydroxylycopene: C40H58O + an oxidized electron acceptor: => 1+-hydroxy-gamma-carotene: C40H56O + a reduced electron acceptor: | CCO-CYTOSOL | - | - | -
RXN-10645 | 1+-hydroxy-gamma-carotene: C40H56O + H2O: H2O => 2 H+: H + plectaniaxanthin: C40H56O2 | CCO-CYTOSOL | - | - | -
RXN-10646 | plectaniaxanthin: C40H56O2 + H2O: H2O => 2 H+: H + myxol: C40H56O3 | CCO-CYTOSOL | - | - | -
RXN-10647 | myxol: C40H56O3 + L-fucose: C6H12O5 => myxol-2+ fucoside: C46H66O7 + H2O: H2O | CCO-CYTOSOL | - | - | -
rxn07350 | all-trans-lycopene: C40H56 + H2O: H2O => 1-hydroxylycopene: C40H58O | CCO-CYTOSOL | - | - | -

Subsystem: myxol-2' fucoside biosynthesis